AGORA2 Klebsiella pneumoniae KCTC 2242: Beta-alanine metabolism
Organism: Klebsiella pneumoniae KCTC 2242
8 reactions and 29 genes.
Reactions are grouped by the subsystem they have in other AGORA2 strains.

- 4-Aminobutanal + H2O + NAD+ -> 4-Aminobutanoate + 2 H+ + NADH in the cytoplasm. Aminobutyraldehyde Dehydrogenase (EC 1.2.1.-, 1.2.1.19, 1.2.1.3), encoded by WP_004223455.1 or WP_004900022.1 or WP_004140136.1 or WP_004224547.1 or WP_002901243.1 or KPN2242_RS18745 or KPN2242_RS05815 or WP_004900298.1 or WP_004224125.1 or WP_004899754.1 or KPN2242_RS13065 or KPN2242_RS13035 or KPN2242_RS22990 or WP_004224920.1 or KPN2242_RS12275 or WP_002920570.1 or WP_002913227.1 or KPN2242_RS10800.
- 4-Aminobutanal + H2O + NADP+ <-> 4-Aminobutanoate + 2 H+ + NADPH in the cytoplasm. 4-Aminobutyraldehyde:nad[c]+ oxidoreductase (EC 1.2.1.3), encoded by WP_004900298.1 or WP_004224125.1 or KPN2242_RS05815 or KPN2242_RS18745 or WP_004899754.1 or WP_004223455.1 or WP_004900022.1 or WP_004224547.1 or WP_004140136.1 or WP_002901243.1.
- L-aspartate + H+ -> beta-alanine + CO2 in the cytoplasm. Aspartate 1-Decarboxylase (EC 4.1.1.11, 4.1.1.15), encoded by KPN2242_RS03330 or WP_002888834.1 or WP_004149805.1.
- Anserine + H2O <-> 3-Methylhistidine + beta-alanine in the cytoplasm. beta-Alanyl-N(pai)-methyl-L-histidine hydrolase, encoded by WP_004152060.1.
- beta-Alanopine + H2O + NAD+ <-> beta-alanine + H+ + NADH + Pyruvate in the cytoplasm. N-(D-1-carboxyethyl)-beta-alanine:NAD+ oxidoreductase(beta-alanine-forming), encoded by WP_002888320.1 or WP_002894255.1 or KPN2242_RS02820.
- H2O + N-Acetyl-beta-alanine <-> Acetate + beta-alanine in the cytoplasm. N-Acetyl-beta-alanine amidohydrolase, encoded by KPN2242_RS06680 or WP_004223668.1.
- beta-Alanyl-CoA <-> H+ + Ammonium + acryloyl-CoA(4-) in the cytoplasm. beta-Alanyl-CoA cmmonia-lyase, encoded by WP_004146283.1 or KPN2242_RS25350.
- beta-Aminopropion aldehyde + H2O + NAD+ -> beta-alanine + 2 H+ + NADH in the cytoplasm. Beta-Aminopropion Aldehyde:NAD+ Oxidoreductase, encoded by WP_004899754.1 or KPN2242_RS18745 or WP_004900298.1 or KPN2242_RS05815 or WP_004224125.1 or WP_004140136.1 or WP_004224547.1 or WP_002901243.1 or WP_004223455.1 or WP_004900022.1 or KPN2242_RS10800.

Genes: WP_004223455.1, WP_004900022.1, WP_004140136.1, WP_004224547.1, WP_002901243.1, KPN2242_RS18745, KPN2242_RS05815, WP_004900298.1, WP_004224125.1, WP_004899754.1, KPN2242_RS13065, KPN2242_RS13035, KPN2242_RS22990, WP_004224920.1, KPN2242_RS12275, WP_002920570.1, WP_002913227.1, KPN2242_RS10800, KPN2242_RS03330, WP_002888834.1, WP_004149805.1, WP_004146283.1, KPN2242_RS25350, WP_004152060.1, WP_002888320.1, WP_002894255.1, KPN2242_RS02820, KPN2242_RS06680, WP_004223668.1